One subsystem of SRR9206313.asm1 (Gibbons-Lab/2021_microbiome_course_data), a genome-scale metabolic model of an organism or community that the file does not name: 5 reactions.
The model file names no subsystems; reactions are grouped by the subsystem or pathway that their identifiers have in BiGG, VMH, KEGG or MetaCyc, so a group may be only a fragment of its pathway.

reaction | equation | compartment | EC | gene rule | PMID
Dehydroshikimate dehydratase | 3-Dehydroshikimate -> 3,4-Dihydroxybenzoate + H2O | cytosol | 4.2.1.118 | - | -
Protocatechuate 3 4 dioxygenase | 3,4-Dihydroxybenzoate + O2 -> Cis,cis-Butadiene-1,2,4-tricarboxylate + 2 H+ | cytosol | 1.13.11.3 | - | -
3 carboxy cis cis muconate cycloisomerase | Cis,cis-Butadiene-1,2,4-tricarboxylate + H+ -> 4-Carboxymuconolactone | cytosol | 5.5.1.2 | - | -
3-oxoadipate enol-lactone hydrolase | 5-Oxo-4,5-dihydrofuran-2-acetate + H2O -> 3-Oxoadipate + H+ | cytosol | 3.1.1.24 | - | -
3-oxoadipate CoA-transferase | 3-Oxoadipate + Succinyl-CoA -> 3-Oxoadipyl-CoA + Succinate | cytosol | 2.8.3.6 | - | -

Subsystem: Aromatic Compounds Degradation, B Ketoadipate pathway